Threonine degradation in Legionella pneumophila subsp. pneumophila str. Philadelphia 1
Subsystem of Legionella_pneumophila_subsp._pneumophila_str._Philadelphia_1_SEED_model (yw595/SEED), a genome-scale metabolic model of Legionella pneumophila subsp. pneumophila str. Philadelphia 1. It holds 3 reactions and 3 genes.

1. Succinyl-CoA:glycine C-succinyl-transferase(decarboxylating) (rxn00274), EC 2.3.1.37
   Acetyl-CoA + Glycine ⇌ CoA + L-2-Amino-acetoacetate  (cytosol)
   Genes: peg.2379

2. L-Threonine:NAD+ oxidoreductase (rxn01068), EC 1.1.1.103
   NAD + L-Threonine ⇌ NADH + H+ + L-2-Amino-acetoacetate  (cytosol)
   Genes: peg.2380

3. Aminoacetone:oxygen oxidoreductase(deaminating)(flavin-containing) (rxn01833), EC 1.4.3.4
   H2O + O2 + Aminoacetone → NH3 + H2O2 + 2-Oxopropanal  (cytosol)
   Genes: peg.2848

Genes: peg.2379, peg.2848, peg.2380